Glycerophospholipid metabolism in an organism or community that the file does not name
Subsystem of bin17_IDBA_re-assembly_contigs.fa_assembly.RAST.mdl (vicru93/Community-scale-metabolic-modelling-in-AD), a genome-scale metabolic model of an organism or community that the file does not name. It holds 68 reactions and 9 genes.
The model file names no subsystems; reactions are grouped by the subsystem or pathway that their identifiers have in BiGG, VMH, KEGG or MetaCyc, so a group may be only a fragment of its pathway.

reaction | equation | compartment | EC | gene rule | PMID
Lysophospholipase L1 (2-acylglycerophosphoethanolamine, n-C16:1) (periplasm) | H2O + 1-Acyl-sn-glycero-3-phosphoethanolamine hexadec-9-enoyl <-> H+ + Glycerophosphoethanolamine + hexadecenoate | cytosol | 3.1.1.5 | bin17_IDBA_re-assembly_contigs.fa_assembly.RAST.CDS.277 | -
Lysophospholipase L2 (2-acylglycerophosphoethanolamine, n-C12:0) | H2O + 2-Acyl-sn-glycero-3-phosphoethanolamine dodecanoyl <-> H+ + Glycerophosphoethanolamine + ddca | cytosol | 3.1.1.5 | bin17_IDBA_re-assembly_contigs.fa_assembly.RAST.CDS.277 | -
Lysophospholipase L1 (2-acylglycerophosphoethanolamine, n-C18:1) (periplasm) | H2O + L-2-Lysophosphatidylethanolamine <-> H+ + Glycerophosphoethanolamine + octadecenoate | cytosol | 3.1.1.5 | bin17_IDBA_re-assembly_contigs.fa_assembly.RAST.CDS.277 | -
Lysophospholipase L2 (2-acylglycerophosphoethanolamine, n-C16:0) | H2O + 2-Acyl-sn-glycero-3-phosphoethanolamine (n-C16:0) <-> H+ + Palmitate + Glycerophosphoethanolamine | cytosol | 3.1.1.5 | bin17_IDBA_re-assembly_contigs.fa_assembly.RAST.CDS.277 | -
Lysophospholipase L1 (2-acylglycerophosphotidate, n-C16:0) (periplasm) | H2O + 1-hexadecanoyl-sn-glycerol 3-phosphate <-> 2 H+ + Glycerol-3-phosphate + Palmitate | cytosol | 3.1.1.5 | bin17_IDBA_re-assembly_contigs.fa_assembly.RAST.CDS.277 | -
Lysophospholipase L2 (2-acylglycerophosphotidate, n-C12:0) | H2O + 2-dodecanoyl-sn-glycerol 3-phosphate <-> 2 H+ + Glycerol-3-phosphate + ddca | cytosol | 3.1.1.5 | bin17_IDBA_re-assembly_contigs.fa_assembly.RAST.CDS.277 | -
Lysophospholipase L1 (2-acylglycerophosphotidate, n-C12:0) (periplasm) | H2O + 1-dodecanoyl-sn-glycerol 3-phosphate <-> H+ + Glycerol-3-phosphate + ddca | cytosol | 3.1.1.5 | bin17_IDBA_re-assembly_contigs.fa_assembly.RAST.CDS.277 | -
Lysophospholipase L2 (2-acylglycerophosphotidate, n-C18:1) | H2O + 2-octadec-11-enoyl-sn-glycerol 3-phosphate <-> 2 H+ + Glycerol-3-phosphate + octadecenoate | cytosol | 3.1.1.5 | bin17_IDBA_re-assembly_contigs.fa_assembly.RAST.CDS.277 | -
Lysophospholipase L1 (2-acylglycerophosphotidate, n-C18:1) (periplasm) | H2O + 1-octadec-11-enoyl-sn-glycerol 3-phosphate <-> 2 H+ + Glycerol-3-phosphate + octadecenoate | cytosol | 3.1.1.5 | bin17_IDBA_re-assembly_contigs.fa_assembly.RAST.CDS.277 | -
Lysophospholipase L2 (2-acylglycerophosphotidate, n-C18:0) | H2O + 2-octadecanoyl-sn-glycerol 3-phosphate <-> 2 H+ + Glycerol-3-phosphate + ocdca | cytosol | 3.1.1.5 | bin17_IDBA_re-assembly_contigs.fa_assembly.RAST.CDS.277 | -
Lysophospholipase L1 (2-acylglycerophosphotidate, n-C18:0) (periplasm) | H2O + 1-octadecanoyl-sn-glycerol 3-phosphate <-> H+ + Glycerol-3-phosphate + ocdca | cytosol | 3.1.1.5 | bin17_IDBA_re-assembly_contigs.fa_assembly.RAST.CDS.277 | -
Lysophospholipase L2 (2-acylglycerophosphotidate, n-C16:1) | H2O + 2-hexadec-9-enoyl-sn-glycerol 3-phosphate <-> 2 H+ + Glycerol-3-phosphate + hexadecenoate | cytosol | 3.1.1.5 | bin17_IDBA_re-assembly_contigs.fa_assembly.RAST.CDS.277 | -
glycerol-3-phosphate acyltransferase (C12:0) | Glycerol-3-phosphate + Dodecanoyl-ACP -> ACP + 1-dodecanoyl-sn-glycerol 3-phosphate | cytosol | 2.3.1.15 | bin17_IDBA_re-assembly_contigs.fa_assembly.RAST.CDS.104 and bin17_IDBA_re-assembly_contigs.fa_assembly.RAST.CDS.104_mRNA | -
Lysophospholipase L2 (2-acylglycerophosphotidate, n-C16:0) | H2O + 2-hexadecanoyl-sn-glycerol 3-phosphate <-> 2 H+ + Glycerol-3-phosphate + Palmitate | cytosol | 3.1.1.5 | bin17_IDBA_re-assembly_contigs.fa_assembly.RAST.CDS.277 | -
Lysophospholipase L2 (2-acylglycerophosphotidate, n-C14:0) | H2O + 2-tetradecanoyl-sn-glycerol 3-phosphate <-> 2 H+ + Glycerol-3-phosphate + Myristic acid | cytosol | 3.1.1.5 | bin17_IDBA_re-assembly_contigs.fa_assembly.RAST.CDS.277 | -
Glycerophosphodiester phosphodiesterase (Glycerophosphoserine) | H2O + Glycerophosphoserine <-> L-Serine + H+ + Glycerol-3-phosphate | cytosol | 3.1.4.46 | bin17_IDBA_re-assembly_contigs.fa_assembly.RAST.CDS.2201 and bin17_IDBA_re-assembly_contigs.fa_assembly.RAST.CDS.2201_mRNA | -
Phosphatidylserine syntase (n-C18:0) | L-Serine + CDP-1,2-dioctadecanoylglycerol -> CMP + 2 H+ + phosphatidylserine dioctadecanoyl | cytosol | 2.7.8.8 | - | -
Phosphatidylserine decarboxylase (n-C18:0) | phosphatidylserine dioctadecanoyl + 2 H+ -> CO2 + phosphatidylethanolamine dioctadecanoyl | cytosol | 4.1.1.65 | - | -
glycerol-3-phosphate acyltransferase (C14:1) | 2 H+ + Glycerol-3-phosphate + Tetradecenoyl-ACP -> ACP + 1-tetradec-7-enoyl-sn-glycerol 3-phosphate | cytosol | 2.3.1.15 | bin17_IDBA_re-assembly_contigs.fa_assembly.RAST.CDS.104 and bin17_IDBA_re-assembly_contigs.fa_assembly.RAST.CDS.104_mRNA | -
Lysophospholipase L1 (2-acylglycerophosphotidate, n-C14:1) (periplasm) | H2O + 1-tetradec-7-enoyl-sn-glycerol 3-phosphate -> 2 H+ + Glycerol-3-phosphate + tetradecenoate | cytosol | 3.1.1.5 | bin17_IDBA_re-assembly_contigs.fa_assembly.RAST.CDS.277 | -
glycerol-3-phosphate acyltransferase (C16:0) | 2 H+ + Glycerol-3-phosphate + Palmitoyl-ACP -> ACP + 1-hexadecanoyl-sn-glycerol 3-phosphate | cytosol | 2.3.1.15 | bin17_IDBA_re-assembly_contigs.fa_assembly.RAST.CDS.104 and bin17_IDBA_re-assembly_contigs.fa_assembly.RAST.CDS.104_mRNA | -
Lysophospholipase L1 (2-acylglycerophosphotidate, n-C16:1) (periplasm) | H2O + 1-hexadec-9-enoyl-sn-glycerol 3-phosphate <-> 2 H+ + Glycerol-3-phosphate + hexadecenoate | cytosol | 3.1.1.5 | bin17_IDBA_re-assembly_contigs.fa_assembly.RAST.CDS.277 | -
Lysophospholipase L1 (2-acylglycerophosphotidate, n-C14:0) (periplasm) | H2O + 1-tetradecanoyl-sn-glycerol 3-phosphate <-> H+ + Glycerol-3-phosphate + Myristic acid | cytosol | 3.1.1.5 | bin17_IDBA_re-assembly_contigs.fa_assembly.RAST.CDS.277 | -
Phosphatidylglycerol synthase (n-C18:0) | Glycerol-3-phosphate + CDP-1,2-dioctadecanoylglycerol -> CMP + Phosphatidylglycerophosphate dioctadecanoyl | cytosol | 2.7.8.5 | - | -
phosphatidylglycerol phosphate phosphatase (n-C18:0) | Phosphatidylglycerophosphate dioctadecanoyl + H2O -> Phosphate + H+ + Phosphatidylglycerol dioctadecanoyl | cytosol | 3.1.3.27 | - | -
Lysophospholipase L2 (2-acylglycerophosphoethanolamine, n-C14:0) | H2O + 2-Acyl-sn-glycero-3-phosphoethanolamine tetradecanoyl <-> H+ + Glycerophosphoethanolamine + Myristic acid | cytosol | 3.1.1.5 | bin17_IDBA_re-assembly_contigs.fa_assembly.RAST.CDS.277 | -
Lysophospholipase L2 (2-acylglycerophosphoethanolamine, n-C18:1) | H2O + 2-Acyl-sn-glycero-3-phosphoethanolamine octadec-11-enoyl <-> H+ + Glycerophosphoethanolamine + octadecenoate | cytosol | 3.1.1.5 | bin17_IDBA_re-assembly_contigs.fa_assembly.RAST.CDS.277 | -
Lysophospholipase L2 (2-acylglycerophosphoethanolamine, n-C18:0) | H2O + 2-Acyl-sn-glycero-3-phosphoethanolamine (n-C18:0) <-> H+ + Glycerophosphoethanolamine + ocdca | cytosol | 3.1.1.5 | bin17_IDBA_re-assembly_contigs.fa_assembly.RAST.CDS.277 | -
Lysophospholipase L1 (2-acylglycerophosphoethanolamine, n-C14:0) (periplasm) | H2O + 1-Acyl-sn-glycero-3-phosphoethanolamine tetradecanoyl <-> H+ + Glycerophosphoethanolamine + Myristic acid | cytosol | 3.1.1.5 | bin17_IDBA_re-assembly_contigs.fa_assembly.RAST.CDS.277 | -
Lysophospholipase L1 (2-acylglycerophosphoethanolamine, n-C12:0) (periplasm) | H2O + 1-Acyl-sn-glycero-3-phosphoethanolamine dodecanoyl <-> H+ + Glycerophosphoethanolamine + ddca | cytosol | 3.1.1.5 | bin17_IDBA_re-assembly_contigs.fa_assembly.RAST.CDS.277 | -
sn-Glycero-3-phosphoethanolamine glycerophosphohydrolase | H2O + Glycerophosphoethanolamine -> H+ + Glycerol-3-phosphate + Aminoethanol | cytosol | 3.1.4.46, 3.1.4.2 | bin17_IDBA_re-assembly_contigs.fa_assembly.RAST.CDS.2201 and bin17_IDBA_re-assembly_contigs.fa_assembly.RAST.CDS.2201_mRNA | -
Lysophospholipase L1 (2-acylglycerophosphoethanolamine, n-C16:0) (periplasm) | H2O + 1-Acyl-sn-glycero-3-phosphoethanolamine hexadecanoyl <-> H+ + Palmitate + Glycerophosphoethanolamine | cytosol | 3.1.1.5 | bin17_IDBA_re-assembly_contigs.fa_assembly.RAST.CDS.277 | -
Lysophospholipase L1 (2-acylglycerophosphoglycerol, n-C16:0) (periplasm) | H2O + 1-Acyl-sn-glycero-3-phosphoglycerol hexadecanoyl <-> H+ + Palmitate + Glycerophosphoglycerol | cytosol | 3.1.1.5 | bin17_IDBA_re-assembly_contigs.fa_assembly.RAST.CDS.277 | -
Lysophospholipase L2 (2-acylglycerophosphoglycerol, n-C16:0) | H2O + 2-Acyl-sn-glycero-3-phosphoglycerol hexadecanoyl <-> H+ + Palmitate + Glycerophosphoglycerol | cytosol | 3.1.1.5 | bin17_IDBA_re-assembly_contigs.fa_assembly.RAST.CDS.277 | -
Glycerophosphodiester phosphodiesterase (Glycerophosphoglycerol) | H2O + Glycerophosphoglycerol -> H+ + Glycerol-3-phosphate + Glycerol | cytosol | 3.1.4.46 | bin17_IDBA_re-assembly_contigs.fa_assembly.RAST.CDS.2201 and bin17_IDBA_re-assembly_contigs.fa_assembly.RAST.CDS.2201_mRNA | -
Lysophospholipase L1 (2-acylglycerophosphoglycerol, n-C16:1) (periplasm) | H2O + 1-Acyl-sn-glycero-3-phosphoglycerol hexadec-9-enoyl <-> H+ + Glycerophosphoglycerol + hexadecenoate | cytosol | 3.1.1.5 | bin17_IDBA_re-assembly_contigs.fa_assembly.RAST.CDS.277 | -
Lysophospholipase L2 (2-acylglycerophosphoglycerol, n-C12:0) | H2O + 2-Acyl-sn-glycero-3-phosphoglycerol dodecanoyl <-> H+ + ddca + Glycerophosphoglycerol | cytosol | 3.1.1.5 | bin17_IDBA_re-assembly_contigs.fa_assembly.RAST.CDS.277 | -
Lysophospholipase L1 (2-acylglycerophosphoglycerol, n-C12:0) (periplasm) | H2O + 1-Acyl-sn-glycero-3-phosphoglycerol dodecanoyl <-> H+ + ddca + Glycerophosphoglycerol | cytosol | 3.1.1.5 | bin17_IDBA_re-assembly_contigs.fa_assembly.RAST.CDS.277 | -
Lysophospholipase L1 (2-acylglycerophosphoglycerol, n-C18:0) (periplasm) | H2O + 1-Acyl-sn-glycero-3-phosphoglycerol octadecanoyl <-> H+ + ocdca + Glycerophosphoglycerol | cytosol | 3.1.1.5 | bin17_IDBA_re-assembly_contigs.fa_assembly.RAST.CDS.277 | -
Lysophospholipase L2 (2-acylglycerophosphoglycerol, n-C18:0) | H2O + 2-Acyl-sn-glycero-3-phosphoglycerol octadecanoyl <-> H+ + ocdca + Glycerophosphoglycerol | cytosol | 3.1.1.5 | bin17_IDBA_re-assembly_contigs.fa_assembly.RAST.CDS.277 | -
Lysophospholipase L1 (2-acylglycerophosphoglycerol, n-C14:1) (periplasm) | H2O + 1-Acyl-sn-glycero-3-phosphoglycerol tetradec-7-enoyl <-> H+ + Glycerophosphoglycerol + tetradecenoate | cytosol | 3.1.1.5 | bin17_IDBA_re-assembly_contigs.fa_assembly.RAST.CDS.277 | -
Lysophospholipase L2 (2-acylglycerophosphoglycerol, n-C14:0) | H2O + 2-Acyl-sn-glycero-3-phosphoglycerol tetradecanoyl <-> H+ + Glycerophosphoglycerol + Myristic acid | cytosol | 3.1.1.5 | bin17_IDBA_re-assembly_contigs.fa_assembly.RAST.CDS.277 | -
Lysophospholipase L2 (2-acylglycerophosphoglycerol, n-C18:1) | H2O + 2-Acyl-sn-glycero-3-phosphoglycerol octadec-11-enoyl <-> H+ + Glycerophosphoglycerol + octadecenoate | cytosol | 3.1.1.5 | bin17_IDBA_re-assembly_contigs.fa_assembly.RAST.CDS.277 | -
Lysophospholipase L1 (2-acylglycerophosphoglycerol, n-C14:0) (periplasm) | H2O + 1-Acyl-sn-glycero-3-phosphoglycerol tetradecanoyl <-> H+ + Glycerophosphoglycerol + Myristic acid | cytosol | 3.1.1.5 | bin17_IDBA_re-assembly_contigs.fa_assembly.RAST.CDS.277 | -
Lysophospholipase L1 (2-acylglycerophosphoglycerol, n-C18:1) (periplasm) | H2O + 1-Acyl-sn-glycero-3-phosphoglycerol octadec-11-enoyl <-> H+ + Glycerophosphoglycerol + octadecenoate | cytosol | 3.1.1.5 | bin17_IDBA_re-assembly_contigs.fa_assembly.RAST.CDS.277 | -
Lysophospholipase L2 (2-acylglycerophosphoglycerol, n-C16:1) | H2O + 2-Acyl-sn-glycero-3-phosphoglycerol hexadec-9-enoyl <-> H+ + Glycerophosphoglycerol + hexadecenoate | cytosol | 3.1.1.5 | bin17_IDBA_re-assembly_contigs.fa_assembly.RAST.CDS.277 | -
Lysophospholipase L2 (2-acylglycerophosphoethanolamine, n-C16:1) | H2O + 2-Acyl-sn-glycero-3-phosphoethanolamine hexadec-9-enoyl <-> H+ + Glycerophosphoethanolamine + hexadecenoate | cytosol | 3.1.1.5 | bin17_IDBA_re-assembly_contigs.fa_assembly.RAST.CDS.277 | -
Lysophospholipase L1 (2-acylglycerophosphoethanolamine, n-C14:1) (periplasm) | H2O + 1-Acyl-sn-glycero-3-phosphoethanolamine tetradec-7-enoyl <-> H+ + Glycerophosphoethanolamine + tetradecenoate | cytosol | 3.1.1.5 | bin17_IDBA_re-assembly_contigs.fa_assembly.RAST.CDS.277 | -
diacylglycerol kinase (n-C14:1) | ATP + 1,2-Diacyl-sn-glycerol ditetradec-7-enoyl -> ADP + 1,2-ditetradec-7-enoyl-sn-glycerol 3-phosphate | cytosol | 2.7.1.107 | bin17_IDBA_re-assembly_contigs.fa_assembly.RAST.CDS.44 and bin17_IDBA_re-assembly_contigs.fa_assembly.RAST.CDS.44_mRNA | -
CDP-diacylglycerol synthetase (n-C14:1) | CTP + 1,2-ditetradec-7-enoyl-sn-glycerol 3-phosphate -> PPi + H+ + CDP-1,2-ditetradec-7-enoylglycerol | cytosol | 2.7.7.41 | bin17_IDBA_re-assembly_contigs.fa_assembly.RAST.CDS.492_mRNA and bin17_IDBA_re-assembly_contigs.fa_assembly.RAST.CDS.492 | -
sn-Glycero-3-phosphocholine glycerophosphohydrolase | H2O + Glycerophosphocholine -> H+ + Glycerol-3-phosphate + Choline | cytosol | 3.1.4.46, 3.1.4.2 | bin17_IDBA_re-assembly_contigs.fa_assembly.RAST.CDS.2201 and bin17_IDBA_re-assembly_contigs.fa_assembly.RAST.CDS.2201_mRNA | -
diacylglycerol kinase (n-C18:1) | ATP + 1,2-Diacyl-sn-glycerol dioctadec-11-enoyl <-> ADP + 1,2-dioctadec-11-enoyl-sn-glycerol 3-phosphate | cytosol | 2.7.1.107 | bin17_IDBA_re-assembly_contigs.fa_assembly.RAST.CDS.44 and bin17_IDBA_re-assembly_contigs.fa_assembly.RAST.CDS.44_mRNA | -
CDP-diacylglycerol synthetase (n-C18:1) | CTP + 1,2-dioctadec-11-enoyl-sn-glycerol 3-phosphate -> PPi + H+ + CDP-1,2-dioctadec-11-enoylglycerol | cytosol | 2.7.7.41 | bin17_IDBA_re-assembly_contigs.fa_assembly.RAST.CDS.492_mRNA and bin17_IDBA_re-assembly_contigs.fa_assembly.RAST.CDS.492 | -
diacylglycerol kinase (n-C16:0) | ATP + 1,2-Diacyl-sn-glycerol dihexadecanoyl -> ADP + 1,2-dihexadecanoyl-sn-glycerol 3-phosphate | cytosol | 2.7.1.107 | bin17_IDBA_re-assembly_contigs.fa_assembly.RAST.CDS.44 and bin17_IDBA_re-assembly_contigs.fa_assembly.RAST.CDS.44_mRNA | -
CDP-diacylglycerol synthetase (n-C16:0) | CTP + 1,2-dihexadecanoyl-sn-glycerol 3-phosphate -> PPi + H+ + CDP-1,2-dihexadecanoylglycerol | cytosol | 2.7.7.41 | bin17_IDBA_re-assembly_contigs.fa_assembly.RAST.CDS.492_mRNA and bin17_IDBA_re-assembly_contigs.fa_assembly.RAST.CDS.492 | -
Lysophospholipase L2 (2-acylglycerophosphoglycerol, n-C14:1) | H2O + 2-Acyl-sn-glycero-3-phosphoglycerol tetradec-7-enoyl -> H+ + Glycerophosphoglycerol + tetradecenoate | cytosol | 3.1.1.5 | bin17_IDBA_re-assembly_contigs.fa_assembly.RAST.CDS.277 | -
diacylglycerol kinase (n-C18:0) | ATP + 1,2-Diacyl-sn-glycerol dioctadecanoyl -> ADP + 1,2-dioctadecanoyl-sn-glycerol 3-phosphate | cytosol | 2.7.1.107 | bin17_IDBA_re-assembly_contigs.fa_assembly.RAST.CDS.44 and bin17_IDBA_re-assembly_contigs.fa_assembly.RAST.CDS.44_mRNA | -
CDP-diacylglycerol synthetase (n-C18:0) | CTP + 1,2-dioctadecanoyl-sn-glycerol 3-phosphate -> PPi + H+ + CDP-1,2-dioctadecanoylglycerol | cytosol | 2.7.7.41 | bin17_IDBA_re-assembly_contigs.fa_assembly.RAST.CDS.492_mRNA and bin17_IDBA_re-assembly_contigs.fa_assembly.RAST.CDS.492 | -
Lysophospholipase L2 (2-acylglycerophosphoethanolamine, n-C14:1) | H2O + 2-Acyl-sn-glycero-3-phosphoethanolamine tetradec-7-enoyl -> H+ + Glycerophosphoethanolamine + tetradecenoate | cytosol | 3.1.1.5 | bin17_IDBA_re-assembly_contigs.fa_assembly.RAST.CDS.277 | -
Lysophospholipase L1 (2-acylglycerophosphoethanolamine, n-C18:0) (periplasm) | H2O + H+ + L-2-Lysophosphatidylethanolamine -> Glycerophosphoethanolamine + ocdca | cytosol | 3.1.1.5 | bin17_IDBA_re-assembly_contigs.fa_assembly.RAST.CDS.277 | -
Lysophospholipase L2 (2-acylglycerophosphotidate, n-C14:1) | H2O + 2-tetradec-7-enoyl-sn-glycerol 3-phosphate -> 2 H+ + Glycerol-3-phosphate + tetradecenoate | cytosol | 3.1.1.5 | bin17_IDBA_re-assembly_contigs.fa_assembly.RAST.CDS.277 | -
diacylglycerol kinase (n-C12:0) | ATP + 1,2-Diacyl-sn-glycerol didodecanoyl -> ADP + 1,2-didodecanoyl-sn-glycerol 3-phosphate | cytosol | 2.7.1.107 | bin17_IDBA_re-assembly_contigs.fa_assembly.RAST.CDS.44 and bin17_IDBA_re-assembly_contigs.fa_assembly.RAST.CDS.44_mRNA | -
CDP-diacylglycerol synthetase (n-C12:0) | CTP + 1,2-didodecanoyl-sn-glycerol 3-phosphate -> PPi + H+ + CDP-1,2-didodecanoylglycerol | cytosol | 2.7.7.41 | bin17_IDBA_re-assembly_contigs.fa_assembly.RAST.CDS.492_mRNA and bin17_IDBA_re-assembly_contigs.fa_assembly.RAST.CDS.492 | -
diacylglycerol kinase (n-C14:0) | ATP + 1,2-Diacyl-sn-glycerol ditetradecanoyl -> ADP + 1,2-ditetradecanoyl-sn-glycerol 3-phosphate | cytosol | 2.7.1.107 | bin17_IDBA_re-assembly_contigs.fa_assembly.RAST.CDS.44 and bin17_IDBA_re-assembly_contigs.fa_assembly.RAST.CDS.44_mRNA | -
CDP-diacylglycerol synthetase (n-C14:0) | CTP + 1,2-ditetradecanoyl-sn-glycerol 3-phosphate -> PPi + H+ + CDP-1,2-ditetradecanoylglycerol | cytosol | 2.7.7.41 | bin17_IDBA_re-assembly_contigs.fa_assembly.RAST.CDS.492_mRNA and bin17_IDBA_re-assembly_contigs.fa_assembly.RAST.CDS.492 | -
diacylglycerol kinase (n-C16:1) | ATP + 1,2-Diacyl-sn-glycerol dihexadec-9-enoyl -> ADP + 1,2-dihexadec-9-enoyl-sn-glycerol 3-phosphate | cytosol | 2.7.1.107 | bin17_IDBA_re-assembly_contigs.fa_assembly.RAST.CDS.44 and bin17_IDBA_re-assembly_contigs.fa_assembly.RAST.CDS.44_mRNA | -
CDP-diacylglycerol synthetase (n-C16:1) | CTP + 1,2-dihexadec-9-enoyl-sn-glycerol 3-phosphate -> PPi + H+ + CDP-1,2-dihexadec-9-enoylglycerol | cytosol | 2.7.7.41 | bin17_IDBA_re-assembly_contigs.fa_assembly.RAST.CDS.492_mRNA and bin17_IDBA_re-assembly_contigs.fa_assembly.RAST.CDS.492 | -
1-octadecanoyl-sn-glycerol 3-phosphate O-acyltransferase (n-C18:0) | 2 H+ + Octadecanoyl-ACP + 1-octadecanoyl-sn-glycerol 3-phosphate -> ACP + 1,2-dioctadecanoyl-sn-glycerol 3-phosphate | cytosol | 2.3.1.51 | - | -